Protein assembly in Homo sapiens
Subsystem of blankName (saracardoso/Metabolic_Models), a genome-scale metabolic model of Homo sapiens. It holds 24 reactions and 13 genes.

1. MAR05151
   1827 ATP + 13 glycyl-tRNA(gly) + 1828 H2O + 63 L-alanyl-tRNA(ala) + 27 L-arginyl-tRNA(arg) + 17 L-asparaginyl-tRNA(asn) + 36 L-aspartyl-tRNA(asp) + 35 L-cysteinyl-tRNA(cys) + 20 L-glutaminyl-tRNA(gln) + 62 L-glutamyl-tRNA(glu) + 16 L-histidyl-tRNA(his) + 9 L-isoleucyl-tRNA(ile) + 64 L-leucyl-tRNA(leu) + 60 L-lysyl-tRNA(lys) + 7 L-methionyl-tRNA(met) + 35 L-phenylalanyl-tRNA(phe) + 24 L-prolyl-tRNA(pro) + 28 L-seryl-tRNA(ser) + 29 L-threonyl-tRNA(thr) + 2 L-tryptophanyl-tRNA(trp) + 19 L-tyrosyl-tRNA(tyr) + 43 L-valyl-tRNA(val) -> 1827 ADP + albumin + 2425 H+ + 1827 Pi + 63 tRNA(ala) + 27 tRNA(arg) + 17 tRNA(asn) + 36 tRNA(asp) + 35 tRNA(cys) + 20 tRNA(gln) + 62 tRNA(glu) + 13 tRNA(gly) + 16 tRNA(his) + 9 tRNA(ile) + 64 tRNA(leu) + 60 tRNA(lys) + 7 tRNA(met) + 35 tRNA(phe) + 24 tRNA(pro) + 28 tRNA(ser) + 29 tRNA(thr) + 2 tRNA(trp) + 19 tRNA(tyr) + 43 tRNA(val)  (cytosol)
   Genes: ALB Closed in the default model.

2. MAR05152
   1269 ATP + 16 glycyl-tRNA(gly) + 1270 H2O + 34 L-alanyl-tRNA(ala) + 16 L-arginyl-tRNA(arg) + 19 L-asparaginyl-tRNA(asn) + 25 L-aspartyl-tRNA(asp) + 3 L-cysteinyl-tRNA(cys) + 17 L-glutaminyl-tRNA(gln) + 29 L-glutamyl-tRNA(glu) + 9 L-histidyl-tRNA(his) + 20 L-isoleucyl-tRNA(ile) + 59 L-leucyl-tRNA(leu) + 26 L-lysyl-tRNA(lys) + 14 L-methionyl-tRNA(met) + 25 L-phenylalanyl-tRNA(phe) + 16 L-prolyl-tRNA(pro) + 30 L-seryl-tRNA(ser) + 29 L-threonyl-tRNA(thr) + 3 L-tryptophanyl-tRNA(trp) + 9 L-tyrosyl-tRNA(tyr) + 24 L-valyl-tRNA(val) -> 1269 ADP + antichymotrypsin + 1680 H+ + 1269 Pi + 34 tRNA(ala) + 16 tRNA(arg) + 19 tRNA(asn) + 25 tRNA(asp) + 3 tRNA(cys) + 17 tRNA(gln) + 29 tRNA(glu) + 16 tRNA(gly) + 9 tRNA(his) + 20 tRNA(ile) + 59 tRNA(leu) + 26 tRNA(lys) + 14 tRNA(met) + 25 tRNA(phe) + 16 tRNA(pro) + 30 tRNA(ser) + 29 tRNA(thr) + 3 tRNA(trp) + 9 tRNA(tyr) + 24 tRNA(val)  (cytosol)
   Genes: SERPINA3 Closed in the default model.

3. MAR05153
   1254 ATP + 24 glycyl-tRNA(gly) + 1255 H2O + 26 L-alanyl-tRNA(ala) + 7 L-arginyl-tRNA(arg) + 19 L-asparaginyl-tRNA(asn) + 24 L-aspartyl-tRNA(asp) + 3 L-cysteinyl-tRNA(cys) + 18 L-glutaminyl-tRNA(gln) + 32 L-glutamyl-tRNA(glu) + 13 L-histidyl-tRNA(his) + 20 L-isoleucyl-tRNA(ile) + 51 L-leucyl-tRNA(leu) + 34 L-lysyl-tRNA(lys) + 10 L-methionyl-tRNA(met) + 27 L-phenylalanyl-tRNA(phe) + 19 L-prolyl-tRNA(pro) + 25 L-seryl-tRNA(ser) + 30 L-threonyl-tRNA(thr) + 3 L-tryptophanyl-tRNA(trp) + 6 L-tyrosyl-tRNA(tyr) + 27 L-valyl-tRNA(val) -> 1254 ADP + antitrypsin + 1657 H+ + 1254 Pi + 26 tRNA(ala) + 7 tRNA(arg) + 19 tRNA(asn) + 24 tRNA(asp) + 3 tRNA(cys) + 18 tRNA(gln) + 32 tRNA(glu) + 24 tRNA(gly) + 13 tRNA(his) + 20 tRNA(ile) + 51 tRNA(leu) + 34 tRNA(lys) + 10 tRNA(met) + 27 tRNA(phe) + 19 tRNA(pro) + 25 tRNA(ser) + 30 tRNA(thr) + 3 tRNA(trp) + 6 tRNA(tyr) + 27 tRNA(val)  (cytosol)
   Genes: SERPINA1

4. MAR05154
   13683 ATP + 207 glycyl-tRNA(gly) + 13684 H2O + 275 L-alanyl-tRNA(ala) + 150 L-arginyl-tRNA(arg) + 247 L-asparaginyl-tRNA(asn) + 233 L-aspartyl-tRNA(asp) + 25 L-cysteinyl-tRNA(cys) + 230 L-glutaminyl-tRNA(gln) + 298 L-glutamyl-tRNA(glu) + 115 L-histidyl-tRNA(his) + 285 L-isoleucyl-tRNA(ile) + 533 L-leucyl-tRNA(leu) + 357 L-lysyl-tRNA(lys) + 79 L-methionyl-tRNA(met) + 224 L-phenylalanyl-tRNA(phe) + 171 L-prolyl-tRNA(pro) + 392 L-seryl-tRNA(ser) + 300 L-threonyl-tRNA(thr) + 37 L-tryptophanyl-tRNA(trp) + 151 L-tyrosyl-tRNA(tyr) + 252 L-valyl-tRNA(val) -> 13683 ADP + apoB100 + 18220 H+ + 13683 Pi + 275 tRNA(ala) + 150 tRNA(arg) + 247 tRNA(asn) + 233 tRNA(asp) + 25 tRNA(cys) + 230 tRNA(gln) + 298 tRNA(glu) + 207 tRNA(gly) + 115 tRNA(his) + 285 tRNA(ile) + 533 tRNA(leu) + 357 tRNA(lys) + 79 tRNA(met) + 224 tRNA(phe) + 171 tRNA(pro) + 392 tRNA(ser) + 300 tRNA(thr) + 37 tRNA(trp) + 151 tRNA(tyr) + 252 tRNA(val)  (cytosol)
   Genes: APOB Closed in the default model.

5. MAR05155
   372 ATP + 6 glycyl-tRNA(gly) + 373 H2O + 11 L-alanyl-tRNA(ala) + 9 L-arginyl-tRNA(arg) + L-asparaginyl-tRNA(asn) + 8 L-aspartyl-tRNA(asp) + 2 L-cysteinyl-tRNA(cys) + 7 L-glutaminyl-tRNA(gln) + 5 L-glutamyl-tRNA(glu) + L-histidyl-tRNA(his) + 4 L-isoleucyl-tRNA(ile) + 20 L-leucyl-tRNA(leu) + 4 L-lysyl-tRNA(lys) + 5 L-methionyl-tRNA(met) + 3 L-phenylalanyl-tRNA(phe) + 9 L-prolyl-tRNA(pro) + 8 L-seryl-tRNA(ser) + 6 L-threonyl-tRNA(thr) + 4 L-tyrosyl-tRNA(tyr) + 11 L-valyl-tRNA(val) -> 372 ADP + apo-[ACP] + 496 H+ + 372 Pi + 11 tRNA(ala) + 9 tRNA(arg) + tRNA(asn) + 8 tRNA(asp) + 2 tRNA(cys) + 7 tRNA(gln) + 5 tRNA(glu) + 6 tRNA(gly) + tRNA(his) + 4 tRNA(ile) + 20 tRNA(leu) + 4 tRNA(lys) + 5 tRNA(met) + 3 tRNA(phe) + 9 tRNA(pro) + 8 tRNA(ser) + 6 tRNA(thr) + 4 tRNA(tyr) + 11 tRNA(val)  (cytosol) Closed in the default model.

6. MAR05156
   261 ATP + 3 glycyl-tRNA(gly) + 262 H2O + 3 L-alanyl-tRNA(ala) + L-arginyl-tRNA(arg) + L-asparaginyl-tRNA(asn) + 13 L-aspartyl-tRNA(asp) + L-cysteinyl-tRNA(cys) + 3 L-glutaminyl-tRNA(gln) + 9 L-glutamyl-tRNA(glu) + L-histidyl-tRNA(his) + 8 L-isoleucyl-tRNA(ile) + 10 L-leucyl-tRNA(leu) + 7 L-lysyl-tRNA(lys) + 5 L-methionyl-tRNA(met) + 3 L-phenylalanyl-tRNA(phe) + 5 L-prolyl-tRNA(pro) + 3 L-seryl-tRNA(ser) + L-threonyl-tRNA(thr) + 4 L-tyrosyl-tRNA(tyr) + 6 L-valyl-tRNA(val) -> 261 ADP + 334 H+ + mitoApo-[ACP] + 261 Pi + 3 tRNA(ala) + tRNA(arg) + tRNA(asn) + 13 tRNA(asp) + tRNA(cys) + 3 tRNA(gln) + 9 tRNA(glu) + 3 tRNA(gly) + tRNA(his) + 8 tRNA(ile) + 10 tRNA(leu) + 7 tRNA(lys) + 5 tRNA(met) + 3 tRNA(phe) + 5 tRNA(pro) + 3 tRNA(ser) + tRNA(thr) + 4 tRNA(tyr) + 6 tRNA(val)  (cytosol) Closed in the default model.

7. MAR05157
   249 ATP + 3 glycyl-tRNA(gly) + 250 H2O + 5 L-alanyl-tRNA(ala) + 4 L-arginyl-tRNA(arg) + L-asparaginyl-tRNA(asn) + 4 L-aspartyl-tRNA(asp) + 3 L-glutaminyl-tRNA(gln) + 8 L-glutamyl-tRNA(glu) + 4 L-isoleucyl-tRNA(ile) + 12 L-leucyl-tRNA(leu) + 9 L-lysyl-tRNA(lys) + 2 L-methionyl-tRNA(met) + 4 L-phenylalanyl-tRNA(phe) + 4 L-prolyl-tRNA(pro) + 9 L-seryl-tRNA(ser) + 3 L-threonyl-tRNA(thr) + L-tryptophanyl-tRNA(trp) + 7 L-valyl-tRNA(val) -> 249 ADP + apoC1 + 333 H+ + 249 Pi + 5 tRNA(ala) + 4 tRNA(arg) + tRNA(asn) + 4 tRNA(asp) + 3 tRNA(gln) + 8 tRNA(glu) + 3 tRNA(gly) + 4 tRNA(ile) + 12 tRNA(leu) + 9 tRNA(lys) + 2 tRNA(met) + 4 tRNA(phe) + 4 tRNA(pro) + 9 tRNA(ser) + 3 tRNA(thr) + tRNA(trp) + 7 tRNA(val)  (cytosol)
   Genes: APOC1

8. MAR05158
   303 ATP + 5 glycyl-tRNA(gly) + 304 H2O + 7 L-alanyl-tRNA(ala) + 2 L-arginyl-tRNA(arg) + L-asparaginyl-tRNA(asn) + 4 L-aspartyl-tRNA(asp) + 8 L-glutaminyl-tRNA(gln) + 8 L-glutamyl-tRNA(glu) + L-isoleucyl-tRNA(ile) + 15 L-leucyl-tRNA(leu) + 6 L-lysyl-tRNA(lys) + 3 L-methionyl-tRNA(met) + 4 L-phenylalanyl-tRNA(phe) + 5 L-prolyl-tRNA(pro) + 9 L-seryl-tRNA(ser) + 10 L-threonyl-tRNA(thr) + L-tryptophanyl-tRNA(trp) + 5 L-tyrosyl-tRNA(tyr) + 7 L-valyl-tRNA(val) -> 303 ADP + apoC2 + 400 H+ + 303 Pi + 7 tRNA(ala) + 2 tRNA(arg) + tRNA(asn) + 4 tRNA(asp) + 8 tRNA(gln) + 8 tRNA(glu) + 5 tRNA(gly) + tRNA(ile) + 15 tRNA(leu) + 6 tRNA(lys) + 3 tRNA(met) + 4 tRNA(phe) + 5 tRNA(pro) + 9 tRNA(ser) + 10 tRNA(thr) + tRNA(trp) + 5 tRNA(tyr) + 7 tRNA(val)  (cytosol)
   Genes: APOC2 Closed in the default model.

9. MAR05159
   297 ATP + 3 glycyl-tRNA(gly) + 298 H2O + 15 L-alanyl-tRNA(ala) + 4 L-arginyl-tRNA(arg) + 7 L-aspartyl-tRNA(asp) + 6 L-glutaminyl-tRNA(gln) + 5 L-glutamyl-tRNA(glu) + L-histidyl-tRNA(his) + 11 L-leucyl-tRNA(leu) + 6 L-lysyl-tRNA(lys) + 3 L-methionyl-tRNA(met) + 4 L-phenylalanyl-tRNA(phe) + 3 L-prolyl-tRNA(pro) + 12 L-seryl-tRNA(ser) + 5 L-threonyl-tRNA(thr) + 3 L-tryptophanyl-tRNA(trp) + 2 L-tyrosyl-tRNA(tyr) + 9 L-valyl-tRNA(val) -> 297 ADP + apoC3 + 394 H+ + 297 Pi + 15 tRNA(ala) + 4 tRNA(arg) + 7 tRNA(asp) + 6 tRNA(gln) + 5 tRNA(glu) + 3 tRNA(gly) + tRNA(his) + 11 tRNA(leu) + 6 tRNA(lys) + 3 tRNA(met) + 4 tRNA(phe) + 3 tRNA(pro) + 12 tRNA(ser) + 5 tRNA(thr) + 3 tRNA(trp) + 2 tRNA(tyr) + 9 tRNA(val)  (cytosol)
   Genes: APOC3 Closed in the default model.

10. MAR05160
   8022 ATP + 262 glycyl-tRNA(gly) + 8023 H2O + 134 L-alanyl-tRNA(ala) + 134 L-arginyl-tRNA(arg) + 138 L-asparaginyl-tRNA(asn) + 176 L-aspartyl-tRNA(asp) + 48 L-cysteinyl-tRNA(cys) + 110 L-glutaminyl-tRNA(gln) + 186 L-glutamyl-tRNA(glu) + 62 L-histidyl-tRNA(his) + 104 L-isoleucyl-tRNA(ile) + 166 L-leucyl-tRNA(leu) + 154 L-lysyl-tRNA(lys) + 48 L-methionyl-tRNA(met) + 98 L-phenylalanyl-tRNA(phe) + 114 L-prolyl-tRNA(pro) + 278 L-seryl-tRNA(ser) + 182 L-threonyl-tRNA(thr) + 60 L-tryptophanyl-tRNA(trp) + 98 L-tyrosyl-tRNA(tyr) + 122 L-valyl-tRNA(val) -> 8022 ADP + fibrinogen + 10622 H+ + 8022 Pi + 134 tRNA(ala) + 134 tRNA(arg) + 138 tRNA(asn) + 176 tRNA(asp) + 48 tRNA(cys) + 110 tRNA(gln) + 186 tRNA(glu) + 262 tRNA(gly) + 62 tRNA(his) + 104 tRNA(ile) + 166 tRNA(leu) + 154 tRNA(lys) + 48 tRNA(met) + 98 tRNA(phe) + 114 tRNA(pro) + 278 tRNA(ser) + 182 tRNA(thr) + 60 tRNA(trp) + 98 tRNA(tyr) + 122 tRNA(val)  (cytosol)
   Genes: FGA Closed in the default model.

11. MAR05161
   1218 ATP + 31 glycyl-tRNA(gly) + 1219 H2O + 30 L-alanyl-tRNA(ala) + 9 L-arginyl-tRNA(arg) + 21 L-asparaginyl-tRNA(asn) + 25 L-aspartyl-tRNA(asp) + 12 L-cysteinyl-tRNA(cys) + 17 L-glutaminyl-tRNA(gln) + 25 L-glutamyl-tRNA(glu) + 13 L-histidyl-tRNA(his) + 18 L-isoleucyl-tRNA(ile) + 31 L-leucyl-tRNA(leu) + 35 L-lysyl-tRNA(lys) + 5 L-methionyl-tRNA(met) + 8 L-phenylalanyl-tRNA(phe) + 21 L-prolyl-tRNA(pro) + 18 L-seryl-tRNA(ser) + 22 L-threonyl-tRNA(thr) + 8 L-tryptophanyl-tRNA(trp) + 21 L-tyrosyl-tRNA(tyr) + 36 L-valyl-tRNA(val) -> 1218 ADP + 1618 H+ + haptoglobin + 1218 Pi + 30 tRNA(ala) + 9 tRNA(arg) + 21 tRNA(asn) + 25 tRNA(asp) + 12 tRNA(cys) + 17 tRNA(gln) + 25 tRNA(glu) + 31 tRNA(gly) + 13 tRNA(his) + 18 tRNA(ile) + 31 tRNA(leu) + 35 tRNA(lys) + 5 tRNA(met) + 8 tRNA(phe) + 21 tRNA(pro) + 18 tRNA(ser) + 22 tRNA(thr) + 8 tRNA(trp) + 21 tRNA(tyr) + 36 tRNA(val)  (cytosol) Closed in the default model.

12. MAR05162
   2430 ATP + 62 glycyl-tRNA(gly) + 2431 H2O + 37 L-alanyl-tRNA(ala) + 42 L-arginyl-tRNA(arg) + 40 L-asparaginyl-tRNA(asn) + 36 L-aspartyl-tRNA(asp) + 48 L-cysteinyl-tRNA(cys) + 31 L-glutaminyl-tRNA(gln) + 56 L-glutamyl-tRNA(glu) + 24 L-histidyl-tRNA(his) + 22 L-isoleucyl-tRNA(ile) + 48 L-leucyl-tRNA(leu) + 49 L-lysyl-tRNA(lys) + 11 L-methionyl-tRNA(met) + 21 L-phenylalanyl-tRNA(phe) + 69 L-prolyl-tRNA(pro) + 56 L-seryl-tRNA(ser) + 61 L-threonyl-tRNA(thr) + 19 L-tryptophanyl-tRNA(trp) + 30 L-tyrosyl-tRNA(tyr) + 48 L-valyl-tRNA(val) -> 2430 ADP + 3239 H+ + 2430 Pi + plasminogen + 37 tRNA(ala) + 42 tRNA(arg) + 40 tRNA(asn) + 36 tRNA(asp) + 48 tRNA(cys) + 31 tRNA(gln) + 56 tRNA(glu) + 62 tRNA(gly) + 24 tRNA(his) + 22 tRNA(ile) + 48 tRNA(leu) + 49 tRNA(lys) + 11 tRNA(met) + 21 tRNA(phe) + 69 tRNA(pro) + 56 tRNA(ser) + 61 tRNA(thr) + 19 tRNA(trp) + 30 tRNA(tyr) + 48 tRNA(val)  (cytosol)
   Genes: PLG Closed in the default model.

13. MAR05163
   1866 ATP + 49 glycyl-tRNA(gly) + 1867 H2O + 42 L-alanyl-tRNA(ala) + 44 L-arginyl-tRNA(arg) + 25 L-asparaginyl-tRNA(asn) + 35 L-aspartyl-tRNA(asp) + 26 L-cysteinyl-tRNA(cys) + 26 L-glutaminyl-tRNA(gln) + 51 L-glutamyl-tRNA(glu) + 13 L-histidyl-tRNA(his) + 22 L-isoleucyl-tRNA(ile) + 51 L-leucyl-tRNA(leu) + 29 L-lysyl-tRNA(lys) + 9 L-methionyl-tRNA(met) + 21 L-phenylalanyl-tRNA(phe) + 33 L-prolyl-tRNA(pro) + 38 L-seryl-tRNA(ser) + 36 L-threonyl-tRNA(thr) + 14 L-tryptophanyl-tRNA(trp) + 21 L-tyrosyl-tRNA(tyr) + 37 L-valyl-tRNA(val) -> 1866 ADP + 2475 H+ + 1866 Pi + prothrombin + 42 tRNA(ala) + 44 tRNA(arg) + 25 tRNA(asn) + 35 tRNA(asp) + 26 tRNA(cys) + 26 tRNA(gln) + 51 tRNA(glu) + 49 tRNA(gly) + 13 tRNA(his) + 22 tRNA(ile) + 51 tRNA(leu) + 29 tRNA(lys) + 9 tRNA(met) + 21 tRNA(phe) + 33 tRNA(pro) + 38 tRNA(ser) + 36 tRNA(thr) + 14 tRNA(trp) + 21 tRNA(tyr) + 37 tRNA(val)  (cytosol)
   Genes: F2 Closed in the default model.

14. MAR05164
   2094 ATP + 52 glycyl-tRNA(gly) + 2095 H2O + 61 L-alanyl-tRNA(ala) + 27 L-arginyl-tRNA(arg) + 34 L-asparaginyl-tRNA(asn) + 45 L-aspartyl-tRNA(asp) + 40 L-cysteinyl-tRNA(cys) + 17 L-glutaminyl-tRNA(gln) + 42 L-glutamyl-tRNA(glu) + 19 L-histidyl-tRNA(his) + 15 L-isoleucyl-tRNA(ile) + 65 L-leucyl-tRNA(leu) + 58 L-lysyl-tRNA(lys) + 10 L-methionyl-tRNA(met) + 28 L-phenylalanyl-tRNA(phe) + 32 L-prolyl-tRNA(pro) + 41 L-seryl-tRNA(ser) + 30 L-threonyl-tRNA(thr) + 8 L-tryptophanyl-tRNA(trp) + 26 L-tyrosyl-tRNA(tyr) + 48 L-valyl-tRNA(val) -> MAM00186c + 2094 ADP + 2790 H+ + 2094 Pi + 61 tRNA(ala) + 27 tRNA(arg) + 34 tRNA(asn) + 45 tRNA(asp) + 40 tRNA(cys) + 17 tRNA(gln) + 42 tRNA(glu) + 52 tRNA(gly) + 19 tRNA(his) + 15 tRNA(ile) + 65 tRNA(leu) + 58 tRNA(lys) + 10 tRNA(met) + 28 tRNA(phe) + 32 tRNA(pro) + 41 tRNA(ser) + 30 tRNA(thr) + 8 tRNA(trp) + 26 tRNA(tyr) + 48 tRNA(val)  (cytosol)
   Genes: TFRC

15. MAR05165
   951 ATP + 18 glycyl-tRNA(gly) + 952 H2O + 39 L-alanyl-tRNA(ala) + 34 L-arginyl-tRNA(arg) + L-asparaginyl-tRNA(asn) + 11 L-aspartyl-tRNA(asp) + 2 L-cysteinyl-tRNA(cys) + 32 L-glutaminyl-tRNA(gln) + 40 L-glutamyl-tRNA(glu) + 2 L-histidyl-tRNA(his) + 2 L-isoleucyl-tRNA(ile) + 41 L-leucyl-tRNA(leu) + 13 L-lysyl-tRNA(lys) + 8 L-methionyl-tRNA(met) + 4 L-phenylalanyl-tRNA(phe) + 8 L-prolyl-tRNA(pro) + 14 L-seryl-tRNA(ser) + 12 L-threonyl-tRNA(thr) + 8 L-tryptophanyl-tRNA(trp) + 4 L-tyrosyl-tRNA(tyr) + 24 L-valyl-tRNA(val) -> 951 ADP + apoE + 1264 H+ + 951 Pi + 39 tRNA(ala) + 34 tRNA(arg) + tRNA(asn) + 11 tRNA(asp) + 2 tRNA(cys) + 32 tRNA(gln) + 40 tRNA(glu) + 18 tRNA(gly) + 2 tRNA(his) + 2 tRNA(ile) + 41 tRNA(leu) + 13 tRNA(lys) + 8 tRNA(met) + 4 tRNA(phe) + 8 tRNA(pro) + 14 tRNA(ser) + 12 tRNA(thr) + 8 tRNA(trp) + 4 tRNA(tyr) + 24 tRNA(val)  (cytosol)
   Genes: APOE

16. MAR05166, EC 3.4.24.19
   801 ATP + 11 glycyl-tRNA(gly) + 802 H2O + 23 L-alanyl-tRNA(ala) + 17 L-arginyl-tRNA(arg) + 5 L-asparaginyl-tRNA(asn) + 16 L-aspartyl-tRNA(asp) + 19 L-glutaminyl-tRNA(gln) + 30 L-glutamyl-tRNA(glu) + 6 L-histidyl-tRNA(his) + 41 L-leucyl-tRNA(leu) + 22 L-lysyl-tRNA(lys) + 4 L-methionyl-tRNA(met) + 8 L-phenylalanyl-tRNA(phe) + 10 L-prolyl-tRNA(pro) + 16 L-seryl-tRNA(ser) + 12 L-threonyl-tRNA(thr) + 5 L-tryptophanyl-tRNA(trp) + 7 L-tyrosyl-tRNA(tyr) + 15 L-valyl-tRNA(val) -> 801 ADP + apoA1 + 1061 H+ + 801 Pi + 23 tRNA(ala) + 17 tRNA(arg) + 5 tRNA(asn) + 16 tRNA(asp) + 19 tRNA(gln) + 30 tRNA(glu) + 11 tRNA(gly) + 6 tRNA(his) + 41 tRNA(leu) + 22 tRNA(lys) + 4 tRNA(met) + 8 tRNA(phe) + 10 tRNA(pro) + 16 tRNA(ser) + 12 tRNA(thr) + 5 tRNA(trp) + 7 tRNA(tyr) + 15 tRNA(val)  (cytosol)
   Genes: BMP1 Closed in the default model.

17. MAR05167
   315 ATP + 5 glycyl-tRNA(gly) + 316 H2O + 8 L-alanyl-tRNA(ala) + 3 L-asparaginyl-tRNA(asn) + 7 L-aspartyl-tRNA(asp) + 5 L-cysteinyl-tRNA(cys) + 5 L-glutaminyl-tRNA(gln) + 10 L-glutamyl-tRNA(glu) + L-histidyl-tRNA(his) + 4 L-isoleucyl-tRNA(ile) + 6 L-leucyl-tRNA(leu) + 12 L-lysyl-tRNA(lys) + 3 L-methionyl-tRNA(met) + 9 L-phenylalanyl-tRNA(phe) + 3 L-prolyl-tRNA(pro) + 7 L-seryl-tRNA(ser) + 4 L-threonyl-tRNA(thr) + L-tryptophanyl-tRNA(trp) + L-tyrosyl-tRNA(tyr) + 11 L-valyl-tRNA(val) -> 315 ADP + 415 H+ + 315 Pi + thioredoxin + 8 tRNA(ala) + 3 tRNA(asn) + 7 tRNA(asp) + 5 tRNA(cys) + 5 tRNA(gln) + 10 tRNA(glu) + 5 tRNA(gly) + tRNA(his) + 4 tRNA(ile) + 6 tRNA(leu) + 12 tRNA(lys) + 3 tRNA(met) + 9 tRNA(phe) + 3 tRNA(pro) + 7 tRNA(ser) + 4 tRNA(thr) + tRNA(trp) + tRNA(tyr) + 11 tRNA(val)  (cytosol)
   Evidence: PMID 14702039, 15164053, 16097034, 1874447, 1998498, 2176490, 2785919, 3170595 Closed in the default model.

18. MAR05168
   498 ATP + 10 glycyl-tRNA(gly) + 499 H2O + 11 L-alanyl-tRNA(ala) + 9 L-arginyl-tRNA(arg) + 4 L-asparaginyl-tRNA(asn) + 12 L-aspartyl-tRNA(asp) + 3 L-cysteinyl-tRNA(cys) + 10 L-glutaminyl-tRNA(gln) + 6 L-glutamyl-tRNA(glu) + 3 L-histidyl-tRNA(his) + 9 L-isoleucyl-tRNA(ile) + 15 L-leucyl-tRNA(leu) + 11 L-lysyl-tRNA(lys) + 4 L-methionyl-tRNA(met) + 6 L-phenylalanyl-tRNA(phe) + 12 L-prolyl-tRNA(pro) + 8 L-seryl-tRNA(ser) + 12 L-threonyl-tRNA(thr) + 2 L-tryptophanyl-tRNA(trp) + 2 L-tyrosyl-tRNA(tyr) + 17 L-valyl-tRNA(val) -> 498 ADP + 666 H+ + mitothioredoxin + 498 Pi + 11 tRNA(ala) + 9 tRNA(arg) + 4 tRNA(asn) + 12 tRNA(asp) + 3 tRNA(cys) + 10 tRNA(gln) + 6 tRNA(glu) + 10 tRNA(gly) + 3 tRNA(his) + 9 tRNA(ile) + 15 tRNA(leu) + 11 tRNA(lys) + 4 tRNA(met) + 6 tRNA(phe) + 12 tRNA(pro) + 8 tRNA(ser) + 12 tRNA(thr) + 2 tRNA(trp) + 2 tRNA(tyr) + 17 tRNA(val)  (cytosol)
   Evidence: PMID 10591208, 12032145, 12080052, 15461802, 15489334, 16195549 Closed in the default model.

19. MAR05169
   855 ATP + 21 glycyl-tRNA(gly) + 856 H2O + 21 L-alanyl-tRNA(ala) + 20 L-arginyl-tRNA(arg) + 11 L-asparaginyl-tRNA(asn) + 10 L-aspartyl-tRNA(asp) + 5 L-cysteinyl-tRNA(cys) + 17 L-glutaminyl-tRNA(gln) + 22 L-glutamyl-tRNA(glu) + 6 L-histidyl-tRNA(his) + 10 L-isoleucyl-tRNA(ile) + 31 L-leucyl-tRNA(leu) + 19 L-lysyl-tRNA(lys) + 12 L-methionyl-tRNA(met) + 6 L-phenylalanyl-tRNA(phe) + 12 L-prolyl-tRNA(pro) + 20 L-seryl-tRNA(ser) + 12 L-threonyl-tRNA(thr) + 5 L-tryptophanyl-tRNA(trp) + 4 L-tyrosyl-tRNA(tyr) + 21 L-valyl-tRNA(val) -> 855 ADP + 1147 H+ + 855 Pi + STAR + 21 tRNA(ala) + 20 tRNA(arg) + 11 tRNA(asn) + 10 tRNA(asp) + 5 tRNA(cys) + 17 tRNA(gln) + 22 tRNA(glu) + 21 tRNA(gly) + 6 tRNA(his) + 10 tRNA(ile) + 31 tRNA(leu) + 19 tRNA(lys) + 12 tRNA(met) + 6 tRNA(phe) + 12 tRNA(pro) + 20 tRNA(ser) + 12 tRNA(thr) + 5 tRNA(trp) + 4 tRNA(tyr) + 21 tRNA(val)  (cytosol) Closed in the default model.

20. MAR05170
   579 ATP + 13 glycyl-tRNA(gly) + 580 H2O + 10 L-alanyl-tRNA(ala) + 4 L-arginyl-tRNA(arg) + 3 L-asparaginyl-tRNA(asn) + 9 L-aspartyl-tRNA(asp) + 8 L-cysteinyl-tRNA(cys) + 4 L-glutaminyl-tRNA(gln) + 11 L-glutamyl-tRNA(glu) + 3 L-histidyl-tRNA(his) + 12 L-isoleucyl-tRNA(ile) + 28 L-leucyl-tRNA(leu) + 11 L-lysyl-tRNA(lys) + 4 L-methionyl-tRNA(met) + 5 L-phenylalanyl-tRNA(phe) + 19 L-prolyl-tRNA(pro) + 20 L-seryl-tRNA(ser) + 10 L-threonyl-tRNA(thr) + 3 L-tryptophanyl-tRNA(trp) + 4 L-tyrosyl-tRNA(tyr) + 12 L-valyl-tRNA(val) -> 579 ADP + GM2A + 767 H+ + 579 Pi + 10 tRNA(ala) + 4 tRNA(arg) + 3 tRNA(asn) + 9 tRNA(asp) + 8 tRNA(cys) + 4 tRNA(gln) + 11 tRNA(glu) + 13 tRNA(gly) + 3 tRNA(his) + 12 tRNA(ile) + 28 tRNA(leu) + 11 tRNA(lys) + 4 tRNA(met) + 5 tRNA(phe) + 19 tRNA(pro) + 20 tRNA(ser) + 10 tRNA(thr) + 3 tRNA(trp) + 4 tRNA(tyr) + 12 tRNA(val)  (cytosol) Closed in the default model.

21. MAR05171
   975 ATP + 28 glycyl-tRNA(gly) + 976 H2O + 38 L-alanyl-tRNA(ala) + 23 L-arginyl-tRNA(arg) + 5 L-asparaginyl-tRNA(asn) + 14 L-aspartyl-tRNA(asp) + 6 L-cysteinyl-tRNA(cys) + 7 L-glutaminyl-tRNA(gln) + 15 L-glutamyl-tRNA(glu) + 10 L-histidyl-tRNA(his) + 6 L-isoleucyl-tRNA(ile) + 37 L-leucyl-tRNA(leu) + 14 L-lysyl-tRNA(lys) + 14 L-methionyl-tRNA(met) + 10 L-phenylalanyl-tRNA(phe) + 26 L-prolyl-tRNA(pro) + 25 L-seryl-tRNA(ser) + 10 L-threonyl-tRNA(thr) + 3 L-tryptophanyl-tRNA(trp) + 14 L-tyrosyl-tRNA(tyr) + 20 L-valyl-tRNA(val) -> 975 ADP + apocytochrome-C + 1308 H+ + 975 Pi + 38 tRNA(ala) + 23 tRNA(arg) + 5 tRNA(asn) + 14 tRNA(asp) + 6 tRNA(cys) + 7 tRNA(gln) + 15 tRNA(glu) + 28 tRNA(gly) + 10 tRNA(his) + 6 tRNA(ile) + 37 tRNA(leu) + 14 tRNA(lys) + 14 tRNA(met) + 10 tRNA(phe) + 26 tRNA(pro) + 25 tRNA(ser) + 10 tRNA(thr) + 3 tRNA(trp) + 14 tRNA(tyr) + 20 tRNA(val)  (cytosol) Closed in the default model.

22. MAR05172
   1050 ATP + 18 glycyl-tRNA(gly) + 1051 H2O + 22 L-alanyl-tRNA(ala) + 12 L-arginyl-tRNA(arg) + 12 L-asparaginyl-tRNA(asn) + 26 L-aspartyl-tRNA(asp) + 6 L-cysteinyl-tRNA(cys) + 14 L-glutaminyl-tRNA(gln) + 15 L-glutamyl-tRNA(glu) + 9 L-histidyl-tRNA(his) + 12 L-isoleucyl-tRNA(ile) + 39 L-leucyl-tRNA(leu) + 18 L-lysyl-tRNA(lys) + 8 L-methionyl-tRNA(met) + 20 L-phenylalanyl-tRNA(phe) + 15 L-prolyl-tRNA(pro) + 31 L-seryl-tRNA(ser) + 25 L-threonyl-tRNA(thr) + 7 L-tryptophanyl-tRNA(trp) + 13 L-tyrosyl-tRNA(tyr) + 28 L-valyl-tRNA(val) -> 1050 ADP + glycogenin + 1389 H+ + 1050 Pi + 22 tRNA(ala) + 12 tRNA(arg) + 12 tRNA(asn) + 26 tRNA(asp) + 6 tRNA(cys) + 14 tRNA(gln) + 15 tRNA(glu) + 18 tRNA(gly) + 9 tRNA(his) + 12 tRNA(ile) + 39 tRNA(leu) + 18 tRNA(lys) + 8 tRNA(met) + 20 tRNA(phe) + 15 tRNA(pro) + 31 tRNA(ser) + 25 tRNA(thr) + 7 tRNA(trp) + 13 tRNA(tyr) + 28 tRNA(val)  (cytosol)
   Evidence: PMID 10395894, 10721716, 15489334, 8602861, 8661012 Closed in the default model.

23. MAR05174
   1425 ATP + 32 glycyl-tRNA(gly) + 1426 H2O + 34 L-alanyl-tRNA(ala) + 22 L-arginyl-tRNA(arg) + 20 L-asparaginyl-tRNA(asn) + 22 L-aspartyl-tRNA(asp) + 10 L-cysteinyl-tRNA(cys) + 13 L-glutaminyl-tRNA(gln) + 31 L-glutamyl-tRNA(glu) + 16 L-histidyl-tRNA(his) + 25 L-isoleucyl-tRNA(ile) + 38 L-leucyl-tRNA(leu) + 35 L-lysyl-tRNA(lys) + 7 L-methionyl-tRNA(met) + 21 L-phenylalanyl-tRNA(phe) + 20 L-prolyl-tRNA(pro) + 43 L-seryl-tRNA(ser) + 25 L-threonyl-tRNA(thr) + 9 L-tryptophanyl-tRNA(trp) + 17 L-tyrosyl-tRNA(tyr) + 35 L-valyl-tRNA(val) -> 1425 ADP + 1904 H+ + LPL + 1425 Pi + 34 tRNA(ala) + 22 tRNA(arg) + 20 tRNA(asn) + 22 tRNA(asp) + 10 tRNA(cys) + 13 tRNA(gln) + 31 tRNA(glu) + 32 tRNA(gly) + 16 tRNA(his) + 25 tRNA(ile) + 38 tRNA(leu) + 35 tRNA(lys) + 7 tRNA(met) + 21 tRNA(phe) + 20 tRNA(pro) + 43 tRNA(ser) + 25 tRNA(thr) + 9 tRNA(trp) + 17 tRNA(tyr) + 35 tRNA(val)  (cytosol) Closed in the default model.

24. PROTEIN_BS
   0.6 alanine + 0.377 arginine + 0.2881 asparagine + 0.359 aspartate + 0.145 cysteine + 0.386 glutamate + 0.322 glutamine + 0.538 glycine + 0.143 histidine + 0.324 isoleucine + 0.564 leucine + 0.57 lysine + 0.138 methionine + 0.219 phenylalanine + 0.313 proline + 0.43 serine + 0.386 threonine + 0.044 tryptophan + 0.182 tyrosine + 0.416 valine -> [protein]  (cytosol) Closed in the default model.

Genes: ALB, SERPINA3, SERPINA1, APOB, APOC1, APOC2, APOC3, FGA, PLG, F2, TFRC, APOE, BMP1